AGORA2 Escherichia coli DEC15C: Glyoxylate and dicarboxylate metabolism
Organism: Escherichia coli DEC15C
20 reactions and 42 genes.

- 2-Hydroxy-3-oxoadipate + CO2 <-> 2-Oxoglutarate + glyoxylate + H+ in the cytosol. 2-Hydroxy-3-oxoadipate glyoxylate-lyase (carboxylating), encoded by BE64_RS11860.
- 2 glyoxylate + H+ -> 2-Hydroxy-3-oxopropanoate + CO2 in the cytosol. glyoxalate carboligase (EC 4.1.1.47), encoded by WP_001351514.1 or BE64_RS21980.
- 3-hydroxypyruvate <-> 2-Hydroxy-3-oxopropanoate in the cytosol. hydroxypyruvate isomerase (EC 5.3.1.22), encoded by BE64_RS09590 or WP_000943556.1 or BE64_RS21975.
- 2-Hydroxy-3-oxopropanoate + H+ + NADH -> D-glycerate + NAD+ in the cytosol. tartronate semialdehyde reductase irreversible, encoded by (WP_001303675.1 or BE64_RS21970 or BE64_RS07625 or WP_000765839.1) or (BE64_RS21970 or WP_001303675.1 or BE64_RS07625 or WP_000765839.1).
- ATP + D-glycerate -> D-Glycerate 2-phosphate + ADP + H+ in the cytosol. Glycerate Kinase (EC 2.7.1.165, 2.7.1.31), encoded by BE64_RS11200 or BE64_RS15410 or WP_000789751.1.
- 2-Hydroxy-3-oxopropanoate + H+ + NADPH <-> D-glycerate + NADP+ in the cytosol. tartronate semialdehyde reductase, NADP (EC 1.1.1.60), encoded by (BE64_RS21970 or WP_001303675.1 or WP_000765839.1 or BE64_RS07625) or (BE64_RS21970 or WP_001303675.1 or WP_000765839.1 or BE64_RS07625).
- glyoxylate + H2O + NAD+ -> 2 H+ + NADH + oxalate(2-) in the cytosol. Glyoxylate Oxidase, encoded by WP_001075715.1 or WP_000138620.1 or WP_000183978.1 or WP_000115970.1 or WP_000153502.1.
- CoA + H+ + L-malate <-> Acetyl-CoA + glyoxylate + H2O in the cytosol. Glyoxylate synthase, reversible (EC 2.3.3.9), encoded by 868208.3.3360_45.peg or 868208.3.4558_44.peg.
- Formate + NAD+ -> CO2 + NADH in the cytosol. Formate Dehydrogenase (EC 1.2.1.2), encoded by BE64_RS16345 or (BE64_RS16355 or BE64_RS16360) or BE64_RS16350 or BE64_RS16220 or (BE64_RS03510 or BE64_RS03515) or BE64_RS03525 or BE64_RS03520 or BE64_RS03505.
- glycolaldehyde + H2O + NAD+ <-> glycolate + 2 H+ + NADH in the cytosol. Glycolaldehyde dehydrogenase (EC 1.2.1.21), encoded by BE64_RS16800.
- glycolate + O2 -> glyoxylate + Hydrogen peroxide in the cytosol. Glycolate oxidase (EC 1.1.3.15), encoded by WP_000026117.1 or (unknown gene and BE64_RS08355).
- glycolate + Ubiquinone-8 -> glyoxylate + Ubiquinol-8 in the cytosol. Glycolate oxidase (EC 1.1.3.15), encoded by BE64_RS08355 and BE64_RS08360 and BE64_RS08365.
- glycolate + Menaquinone 8 -> glyoxylate + Menaquinol 8 in the cytosol. Glycolate oxidase (EC 1.1.3.15), encoded by BE64_RS08355 and BE64_RS08360 and BE64_RS08365.
- 2-Demethylmenaquinone 8 + glycolate -> 2-Demethylmenaquinol 8 + glyoxylate in the cytosol. Glycolate oxidase (EC 1.1.3.15), encoded by BE64_RS08365 and BE64_RS08360 and BE64_RS08355.
- H+ + (S)-lactaldehyde + NADH <-> (S)-propane-1,2-diol + NAD+ in the cytosol. lacaldehyde reductase (S-propane-1,2-diol forming) (EC 1.1.1.77), encoded by (BE64_RS09325 or WP_000013588.1) or (BE64_RS09325 or WP_000013588.1).
- 2-phosphonatoglycolate(3-) + H2O -> glycolate + phosphate in the cytosol. Phosphoglycolate Phosphatase (EC 3.1.3.18), encoded by WP_000032689.1 or BE64_RS06430.
- H+ + L-tartrate -> CO2 + D-glycerate in the cytosol. (R,R)-tartrate carboxy-lyase (D-glycerate-forming), irreversible, encoded by BE64_RS14650 and BE64_RS14650.
- L-tartrate -> H2O + Oxaloacetate in the cytosol. L(+)-tartrate dehydratase (EC 4.2.1.32), encoded by BE64_RS07945 or BE64_RS07950.
- NAD+ + L-tartrate <-> H+ + NADH + Oxaloglycolate in the cytosol. tartrate dehydrogenase (EC 1.1.1.93), encoded by (BE64_RS14650 and BE64_RS14650) or BE64_RS14650.
- NAD+ + meso-Tartrate <-> H+ + NADH + Oxaloglycolate in the cytosol. meso-Tartaric acid:NAD+ oxidoreductase (EC 1.1.1.93), encoded by (BE64_RS14650 and BE64_RS14650) or BE64_RS14650.

Genes: BE64_RS11860, BE64_RS16345, BE64_RS16355, BE64_RS16360, BE64_RS16350, BE64_RS16220, BE64_RS03510, BE64_RS03515, BE64_RS03525, BE64_RS03520, BE64_RS03505, BE64_RS16800, WP_001351514.1, BE64_RS21980, WP_001075715.1, WP_000138620.1, WP_000183978.1, WP_000115970.1, WP_000153502.1, 868208.3.3360_45.peg, 868208.3.4558_44.peg, BE64_RS11200, BE64_RS15410, WP_000789751.1, WP_000026117.1, BE64_RS08355, BE64_RS08360, BE64_RS08365, BE64_RS09590, WP_000943556.1, BE64_RS21975, BE64_RS09325, WP_000013588.1, WP_000032689.1, BE64_RS06430, BE64_RS14650, BE64_RS07945, BE64_RS07950, WP_001303675.1, BE64_RS21970, BE64_RS07625, WP_000765839.1